yh2_transposed_filled_constrained (YahyaFarooqi/AntiGEM): Fatty acid synthesis
Organism: Bacillus subtilis subsp. subtilis str. 168
7 reactions and 9 genes.
The model file names no subsystems; reactions are grouped by the subsystem or pathway that their identifiers have in BiGG, VMH, KEGG or MetaCyc, so a group may be only a fragment of its pathway.

- 14 H+ + Isobutyryl-CoA + 5 Malonyl CoA + 10 NADPH -> 5 CO2 + 6 CoA + Fatty acid (Iso-C14:0) + 4 H2O + 10 NADP+ in the cytosol. B-ketoacyl synthetase (Iso-C14:0) (EC 2.3.1.41), encoded by (fabD and fabF and fabG and fabHA and fabI and ycsD) or (fabD and fabF and fabG and fabHB and fabL and fabZ).
- Acetyl-CoA + 23 H+ + 8 Malonyl CoA + 16 NADPH -> 8 CO2 + 9 CoA + 7 H2O + 16 NADP+ + Octadecanoate (n-C18:0) in the cytosol. B-ketoacyl synthetase (octadecanoate) (EC 2.3.1.41), encoded by (fabD and fabF and fabG and fabHA and fabI and ycsD) or (fabD and fabF and fabG and fabHB and fabL and fabZ).
- 14 H+ + Isovaleryl-CoA + 5 Malonyl CoA + 10 NADPH -> 5 CO2 + 6 CoA + Fatty acid (Iso-C15:0) + 4 H2O + 10 NADP+ in the cytosol. B-ketoacyl synthetase (Iso-C15:0) (EC 2.3.1.41), encoded by (fabD and fabF and fabG and fabHB and fabL and fabZ) or (fabD and fabF and fabG and fabHA and fabI and ycsD).
- 2-Methylbutanoyl-CoA + 14 H+ + 5 Malonyl CoA + 10 NADPH -> 5 CO2 + 6 CoA + Fatty acid (Anteiso-C15:0) + 4 H2O + 10 NADP+ in the cytosol. B-ketoacyl synthetase (Anteiso-C15:0) (EC 2.3.1.41), encoded by (fabD and fabF and fabG and fabHA and fabI and ycsD) or (fabD and fabF and fabG and fabHB and fabL and fabZ).
- 17 H+ + Isobutyryl-CoA + 6 Malonyl CoA + 12 NADPH -> 6 CO2 + 7 CoA + Fatty acid (iso-C16:0) + 5 H2O + 12 NADP+ in the cytosol. B-ketoacyl synthetase (Iso-C16:0) (EC 2.3.1.41), encoded by (fabD and fabF and fabG and fabHA and fabI and ycsD) or (fabD and fabF and fabG and fabHB and fabL and fabZ).
- 17 H+ + Isovaleryl-CoA + 6 Malonyl CoA + 12 NADPH -> 6 CO2 + 7 CoA + Fatty acid (Iso-C17:0) + 5 H2O + 12 NADP+ in the cytosol. B-ketoacyl synthetase (Iso-C17:0) (EC 2.3.1.41), encoded by (fabD and fabF and fabG and fabHA and fabI and ycsD) or (fabD and fabF and fabG and fabHB and fabL and fabZ).
- 2-Methylbutanoyl-CoA + 17 H+ + 6 Malonyl CoA + 12 NADPH -> 6 CO2 + 7 CoA + Fatty acid (Anteiso-C17:0) + 5 H2O + 12 NADP+ in the cytosol. B-ketoacyl synthetase (Anteiso-C17:0) (EC 2.3.1.41), encoded by (fabD and fabF and fabG and fabI and ycsD) or (fabD and fabF and fabG and fabHB and fabL and fabZ).